Aminoacyl-tRNA biosynthesis in Bacillus subtilis subsp. subtilis str. 168
Subsystem of Mergem of Model Exported from COBRA Toolbox translated to bigg (mergem v1.1.0) (felipeg210303/Bacillus_GEMs_Paper), a genome-scale metabolic model of Bacillus subtilis subsp. subtilis str. 168. It holds 22 reactions and 26 genes.
The model file names no subsystems; reactions are grouped by the subsystem or pathway that their identifiers have in BiGG, VMH, KEGG or MetaCyc, so a group may be only a fragment of its pathway.

- ATP|Adenosine 5'-triphosphate|atp + tRNA(Tyr) + L-Tyrosine|(S)-3-(p-Hydroxyphenyl)alanine|(S)-2-Amino-3-(p-hydroxyphenyl)propionic acid|L-tyrosine|Tyrosine|l-tyrosine|3-(p-Hydroxyphenyl)alanine|2-Amino-3-(p-hydroxyphenyl)propionic acid|tyrosine|DL-Tyrosine => AMP|Adenosine 5'-monophosphate|Adenylic acid|Adenylate|5'-AMP|5'-Adenylic acid|5'-Adenosine monophosphate|Adenosine 5'-phosphate|amp + Pyrophosphate|Pyrophosphoric acid|Diphosphate|PPi|diphosphate|pyrophosphate + L-Tyrosyl-tRNA(Tyr) in the unknown or cytosol or extracellular. Tyrosyl-tRNA synthetase (EC 6.1.1.1);tyrosyl-tRNA synthetase(BSU38460), encoded by (tyrS and tyrZ) or tyrS.
- L-Alanine|L-2-Aminopropionic acid|L-alpha-Alanine|L-alanine|ALA|l-alanine + ATP|Adenosine 5'-triphosphate|atp + tRNA(Ala) => AMP|Adenosine 5'-monophosphate|Adenylic acid|Adenylate|5'-AMP|5'-Adenylic acid|5'-Adenosine monophosphate|Adenosine 5'-phosphate|amp + Pyrophosphate|Pyrophosphoric acid|Diphosphate|PPi|diphosphate|pyrophosphate + L-Alanyl-tRNA|L-Alanyl-tRNA(Ala) in the unknown or cytosol or extracellular. Alanyl-tRNA synthetase (EC 6.1.1.7), encoded by alaS.
- L-Arginine|(S)-2-Amino-5-guanidinovaleric acid|L-arginine|l-arginine + ATP|Adenosine 5'-triphosphate|atp + L-Alanyl-tRNA|L-Alanyl-tRNA(Ala) => AMP|Adenosine 5'-monophosphate|Adenylic acid|Adenylate|5'-AMP|5'-Adenylic acid|5'-Adenosine monophosphate|Adenosine 5'-phosphate|amp + L-Arginyl-tRNA(Arg)|L-Arginyl-tRNA + Pyrophosphate|Pyrophosphoric acid|Diphosphate|PPi|diphosphate|pyrophosphate in the unknown or cytosol or extracellular. Arginyl-tRNA synthetase (EC 6.1.1.19), encoded by argS.
- L-Asparagine|2-Aminosuccinamic acid|L-asparagine|l-asparagine + ATP|Adenosine 5'-triphosphate|atp + tRNA(Asn) => AMP|Adenosine 5'-monophosphate|Adenylic acid|Adenylate|5'-AMP|5'-Adenylic acid|5'-Adenosine monophosphate|Adenosine 5'-phosphate|amp + L-Asparaginyl-tRNA(Asn)|Asn-tRNA(Asn)|Asparaginyl-tRNA(Asn) + Pyrophosphate|Pyrophosphoric acid|Diphosphate|PPi|diphosphate|pyrophosphate in the unknown or cytosol or extracellular. Asparaginyl-tRNA synthetase (EC 6.1.1.22), encoded by asnS.
- ATP|Adenosine 5'-triphosphate|atp + L-Cysteine|L-2-Amino-3-mercaptopropionic acid|L-cysteine|l-cysteine + tRNA(Cys) => AMP|Adenosine 5'-monophosphate|Adenylic acid|Adenylate|5'-AMP|5'-Adenylic acid|5'-Adenosine monophosphate|Adenosine 5'-phosphate|amp + L-Cysteinyl-tRNA(Cys) + Pyrophosphate|Pyrophosphoric acid|Diphosphate|PPi|diphosphate|pyrophosphate in the unknown or cytosol or extracellular. Cysteinyl-tRNA synthetase (EC 6.1.1.16), encoded by cysS.
- ATP|Adenosine 5'-triphosphate|atp + Glycine|Aminoacetic acid|Gly|glycine + tRNA(Gly) => AMP|Adenosine 5'-monophosphate|Adenylic acid|Adenylate|5'-AMP|5'-Adenylic acid|5'-Adenosine monophosphate|Adenosine 5'-phosphate|amp + Glycyl-tRNA(Gly) + Pyrophosphate|Pyrophosphoric acid|Diphosphate|PPi|diphosphate|pyrophosphate in the unknown or cytosol or extracellular. Glycyl-tRNA synthetase beta chain (EC 6.1.1.14);Glycyl-tRNA synthetase alpha chain (EC 6.1.1.14)(BSU25270), encoded by glyS and glyQ.
- ATP|Adenosine 5'-triphosphate|atp + L-Histidine|(S)-alpha-Amino-1H-imidazole-4-propionic acid|L-histidine|l-histidine + tRNA(His) => AMP|Adenosine 5'-monophosphate|Adenylic acid|Adenylate|5'-AMP|5'-Adenylic acid|5'-Adenosine monophosphate|Adenosine 5'-phosphate|amp + L-Histidyl-tRNA(His) + Pyrophosphate|Pyrophosphoric acid|Diphosphate|PPi|diphosphate|pyrophosphate in the unknown or cytosol or extracellular. histidyl-tRNA synthetase (EC 6.1.1.21), encoded by hisS.
- ATP|Adenosine 5'-triphosphate|atp + L-Isoleucine|2-Amino-3-methylvaleric acid|L-isoleucine|l-iso-leucine + tRNA(Ile) => AMP|Adenosine 5'-monophosphate|Adenylic acid|Adenylate|5'-AMP|5'-Adenylic acid|5'-Adenosine monophosphate|Adenosine 5'-phosphate|amp + L-Isoleucyl-tRNA(Ile) + Pyrophosphate|Pyrophosphoric acid|Diphosphate|PPi|diphosphate|pyrophosphate in the unknown or cytosol or extracellular. Isoleucyl-tRNA synthetase (EC 6.1.1.5), encoded by ileS.
- ATP|Adenosine 5'-triphosphate|atp + L-Leucine|2-Amino-4-methylvaleric acid|(2S)-alpha-2-Amino-4-methylvaleric acid|(2S)-alpha-Leucine|L-leucine|l-leucine + tRNA(Leu) => AMP|Adenosine 5'-monophosphate|Adenylic acid|Adenylate|5'-AMP|5'-Adenylic acid|5'-Adenosine monophosphate|Adenosine 5'-phosphate|amp + L-Leucyl-tRNA|L-Leucyl-tRNA(Leu) + Pyrophosphate|Pyrophosphoric acid|Diphosphate|PPi|diphosphate|pyrophosphate in the unknown or cytosol or extracellular. Leucyl-tRNA synthetase (EC 6.1.1.4), encoded by leuS.
- ATP|Adenosine 5'-triphosphate|atp + L-Lysine|Lysine acid|2,6-Diaminohexanoic acid|L-lysine|Lysine|lysine|l-lysine + tRNA(Lys) => AMP|Adenosine 5'-monophosphate|Adenylic acid|Adenylate|5'-AMP|5'-Adenylic acid|5'-Adenosine monophosphate|Adenosine 5'-phosphate|amp + L-Lysyl-tRNA|L-Lysyl-tRNA(Lys) + Pyrophosphate|Pyrophosphoric acid|Diphosphate|PPi|diphosphate|pyrophosphate in the unknown or cytosol or extracellular. Lysyl-tRNA synthetase (class II) (EC 6.1.1.6), encoded by lysS.
- ATP|Adenosine 5'-triphosphate|atp + L-Methionine|Methionine|L-2-Amino-4methylthiobutyric acid|2-Amino-4-(methylthio)butyric acid|L-methionine|methionine|l-methionine + tRNA(Met) => AMP|Adenosine 5'-monophosphate|Adenylic acid|Adenylate|5'-AMP|5'-Adenylic acid|5'-Adenosine monophosphate|Adenosine 5'-phosphate|amp + L-Methionyl-tRNA|L-Methionyl-tRNA(Met) + Pyrophosphate|Pyrophosphoric acid|Diphosphate|PPi|diphosphate|pyrophosphate in the unknown or cytosol or extracellular. Methionyl-tRNA synthetase, encoded by metS.
- ATP|Adenosine 5'-triphosphate|atp + L-Phenylalanine|(S)-alpha-Amino-beta-phenylpropionic acid|L-phenylalanine|l-phenylalanine + tRNA(Phe) => AMP|Adenosine 5'-monophosphate|Adenylic acid|Adenylate|5'-AMP|5'-Adenylic acid|5'-Adenosine monophosphate|Adenosine 5'-phosphate|amp + L-Phenylalanyl-tRNA(Phe) + Pyrophosphate|Pyrophosphoric acid|Diphosphate|PPi|diphosphate|pyrophosphate in the unknown or cytosol or extracellular. Phenylalanyl-tRNA synthetase beta chain (EC 6.1.1.20);Phenylalanyl-tRNA synthetase alpha chain (EC 6.1.1.20)(BSU28640), encoded by pheT and pheS.
- ATP|Adenosine 5'-triphosphate|atp + L-Proline|2-Pyrrolidinecarboxylic acid|L-proline|l-proline + tRNA(Pro) => AMP|Adenosine 5'-monophosphate|Adenylic acid|Adenylate|5'-AMP|5'-Adenylic acid|5'-Adenosine monophosphate|Adenosine 5'-phosphate|amp + Pyrophosphate|Pyrophosphoric acid|Diphosphate|PPi|diphosphate|pyrophosphate + L-Prolyl-tRNA(Pro) in the unknown or cytosol or extracellular. Prolyl-tRNA synthetase (EC 6.1.1.15), encoded by proS.
- ATP|Adenosine 5'-triphosphate|atp + L-Serine|L-2-Amino-3-hydroxypropionic acid|L-3-Hydroxy-alanine|L-serine|Serine|l-serine|2-Amino-3-hydroxypropionic acid|3-Hydroxyalanine|serine|DL-Serine + tRNA(Ser) => AMP|Adenosine 5'-monophosphate|Adenylic acid|Adenylate|5'-AMP|5'-Adenylic acid|5'-Adenosine monophosphate|Adenosine 5'-phosphate|amp + Pyrophosphate|Pyrophosphoric acid|Diphosphate|PPi|diphosphate|pyrophosphate + L-Seryl-tRNA(Ser) in the unknown or cytosol or extracellular. Seryl-tRNA synthetase, encoded by serS.
- ATP|Adenosine 5'-triphosphate|atp + L-Threonine|2-Amino-3-hydroxybutyric acid|L-threonine|threonine|l-threonine + tRNA(Thr) => AMP|Adenosine 5'-monophosphate|Adenylic acid|Adenylate|5'-AMP|5'-Adenylic acid|5'-Adenosine monophosphate|Adenosine 5'-phosphate|amp + Pyrophosphate|Pyrophosphoric acid|Diphosphate|PPi|diphosphate|pyrophosphate + L-Threonyl-tRNA(Thr) in the unknown or cytosol or extracellular. Threonyl-tRNA synthetase (EC 6.1.1.3), encoded by thrS or thrZ.
- ATP|Adenosine 5'-triphosphate|atp + tRNA(Trp) + L-Tryptophan|Tryptophan|(S)-alpha-Amino-beta-(3-indolyl)-propionic acid|alpha-Amino-beta-(3-indolyl)-propionic acid|L-tryptophan|tryptophan|l-tryptophan => AMP|Adenosine 5'-monophosphate|Adenylic acid|Adenylate|5'-AMP|5'-Adenylic acid|5'-Adenosine monophosphate|Adenosine 5'-phosphate|amp + Pyrophosphate|Pyrophosphoric acid|Diphosphate|PPi|diphosphate|pyrophosphate + L-Tryptophanyl-tRNA(Trp) in the unknown or cytosol or extracellular. Tryptophanyl-tRNA synthetase (EC 6.1.1.2), encoded by trpS.
- ATP|Adenosine 5'-triphosphate|atp + tRNA(Val) + L-Valine|2-Amino-3-methylbutyric acid|L-valine|l-valine => AMP|Adenosine 5'-monophosphate|Adenylic acid|Adenylate|5'-AMP|5'-Adenylic acid|5'-Adenosine monophosphate|Adenosine 5'-phosphate|amp + Pyrophosphate|Pyrophosphoric acid|Diphosphate|PPi|diphosphate|pyrophosphate + L-Valyl-tRNA(Val) in the unknown or cytosol or extracellular. Valyl-tRNA synthetase (EC 6.1.1.9), encoded by valS.
- L-Aspartyl-tRNA(Asn)|Asp-tRNA(Asn)|Aspartyl-tRNA(Asn) + ATP|Adenosine 5'-triphosphate|atp + L-Glutamine|L-2-Aminoglutaramic acid|L-glutamine|l-glutamine + H2O|Water|HO-|OH-|h2o => ADP|Adenosine 5'-diphosphate|adp + L-Asparaginyl-tRNA(Asn)|Asn-tRNA(Asn)|Asparaginyl-tRNA(Asn) + L-Glutamate|L-Glutamic acid|L-Glutaminic acid|L-glutamate|GLU|Glutamate|l-glutamate|Glutaminic acid|2-Aminoglutaric acid|glutamate|DL-Glutamate|DL-Glutaminic acid + Orthophosphate|Phosphate|Phosphoric acid|Orthophosphoric acid|phosphate|pi in the unknown or cytosol or extracellular. Aspartyl-tRNA(Asn) amidotransferase subunit C (EC 6.3.5.-)|Glutamyl-tRNA(Gln) amidotransferase subunit C (EC 6.3.5.-);Aspartyl-tRNA(Asn) amidotransferase subunit A (EC 6.3.5.-)|Glutamyl-tRNA(Gln) amidotransferase subunit A (EC 6.3.5.-)(BSU06680);Aspartyl-tRNA(Asn) amidotransferase subunit B (EC 6.3.5.-)|Glutamyl-tRNA(Gln) amidotransferase subunit B (EC 6.3.5.-)(BSU06690), encoded by gatC and gatA and gatB.
- ATP|Adenosine 5'-triphosphate|atp + L-Glutamate|L-Glutamic acid|L-Glutaminic acid|L-glutamate|GLU|Glutamate|l-glutamate|Glutaminic acid|2-Aminoglutaric acid|glutamate|DL-Glutamate|DL-Glutaminic acid + tRNA(Gln) => AMP|Adenosine 5'-monophosphate|Adenylic acid|Adenylate|5'-AMP|5'-Adenylic acid|5'-Adenosine monophosphate|Adenosine 5'-phosphate|amp + L-Glutamyl-tRNA(Gln)|Glu-tRNA(Gln)|Glutamyl-tRNA(Gln) + Pyrophosphate|Pyrophosphoric acid|Diphosphate|PPi|diphosphate|pyrophosphate in the unknown or cytosol or extracellular. Glutamyl-tRNA synthetase (EC 6.1.1.17)|Glutamyl-tRNA(Gln) synthetase, encoded by gltX.
- ATP|Adenosine 5'-triphosphate|atp + L-Glutamine|L-2-Aminoglutaramic acid|L-glutamine|l-glutamine + L-Glutamyl-tRNA(Gln)|Glu-tRNA(Gln)|Glutamyl-tRNA(Gln) + H2O|Water|HO-|OH-|h2o => ADP|Adenosine 5'-diphosphate|adp + Glutaminyl-tRNA|L-Glutaminyl-tRNA(Gln)|Glutaminyl-tRNA(Gln)|Gln-tRNA(Gln) + L-Glutamate|L-Glutamic acid|L-Glutaminic acid|L-glutamate|GLU|Glutamate|l-glutamate|Glutaminic acid|2-Aminoglutaric acid|glutamate|DL-Glutamate|DL-Glutaminic acid + Orthophosphate|Phosphate|Phosphoric acid|Orthophosphoric acid|phosphate|pi in the unknown or cytosol or extracellular. Aspartyl-tRNA(Asn) amidotransferase subunit C (EC 6.3.5.-)|Glutamyl-tRNA(Gln) amidotransferase subunit C (EC 6.3.5.-);Aspartyl-tRNA(Asn) amidotransferase subunit A (EC 6.3.5.-)|Glutamyl-tRNA(Gln) amidotransferase subunit A (EC 6.3.5.-)(BSU06680);Aspartyl-tRNA(Asn) amidotransferase subunit B (EC 6.3.5.-)|Glutamyl-tRNA(Gln) amidotransferase subunit B (EC 6.3.5.-)(BSU06690), encoded by gatC and gatA and gatB.
- L-Aspartate|L-Aspartic acid|2-Aminosuccinic acid|L-aspartate|Aspartate|Aspartic acid|aspartate|l-aspartate + ATP|Adenosine 5'-triphosphate|atp + tRNA(Asp) => AMP|Adenosine 5'-monophosphate|Adenylic acid|Adenylate|5'-AMP|5'-Adenylic acid|5'-Adenosine monophosphate|Adenosine 5'-phosphate|amp + L-Aspartyl-tRNA(Asp) + Pyrophosphate|Pyrophosphoric acid|Diphosphate|PPi|diphosphate|pyrophosphate in the unknown or cytosol or extracellular. Aspartyl-tRNA synthetase (EC 6.1.1.12), encoded by aspS.
- ATP|Adenosine 5'-triphosphate|atp + tRNA(Sec) + L-Serine|L-2-Amino-3-hydroxypropionic acid|L-3-Hydroxy-alanine|L-serine|Serine|l-serine|2-Amino-3-hydroxypropionic acid|3-Hydroxyalanine|serine|DL-Serine => AMP|Adenosine 5'-monophosphate|Adenylic acid|Adenylate|5'-AMP|5'-Adenylic acid|5'-Adenosine monophosphate|Adenosine 5'-phosphate|amp + Pyrophosphate|Pyrophosphoric acid|Diphosphate|PPi|diphosphate|pyrophosphate + L-Seryl-tRNA(Sec) in the unknown or cytosol or extracellular. Seryl-tRNA synthetase, encoded by serS.